# Glycolysis / Gluconeogenesis - Anaeromyxobacter dehalogenans 2CP-C
KEGG pathway ade00010
Organism: Anaeromyxobacter dehalogenans 2CP-C (Prokaryotes > Bacteria > Myxococcota > Anaeromyxobacter)
Genes are placed on KEGG's reference pathway by orthology. The organism may not use every step.
Class: Metabolism > Carbohydrate metabolism

Glycolysis (Embden-Meyerhof pathway), glucose => pyruvate (module M00001, complete in this genome)
1. alpha-D-Glucose => alpha-D-Glucose 6-phosphate. ATP + alpha-D-Glucose <=> ADP + alpha-D-Glucose 6-phosphate (R01786, EC 2.7.1.2). Catalysed by glucokinase: Adeh_0161.
2. alpha-D-Glucose 6-phosphate <=> D-Fructose 6-phosphate (R13199, EC 5.3.1.9). Catalysed by glucose-6-phosphate isomerase: Adeh_3080.
3. D-Fructose 6-phosphate => D-Fructose 1,6-bisphosphate. ATP + D-Fructose 6-phosphate <=> ADP + D-Fructose 1,6-bisphosphate (R00756, EC 2.7.1.11). Catalysed by ATP-dependent phosphofructokinase / diphosphate-dependent phosphofructokinase: Adeh_2085.
4. D-Fructose 1,6-bisphosphate <=> Glycerone phosphate + D-Glyceraldehyde 3-phosphate (R01068, EC 4.1.2.13). Catalysed by fructose-bisphosphate aldolase, class I: Adeh_2510.
5. Glycerone phosphate <=> D-Glyceraldehyde 3-phosphate. D-Glyceraldehyde 3-phosphate <=> Glycerone phosphate (R01015, EC 5.3.1.1). Catalysed by triosephosphate isomerase (TIM): Adeh_1532.
6. D-Glyceraldehyde 3-phosphate <=> 3-Phospho-D-glyceroyl phosphate. D-Glyceraldehyde 3-phosphate + Orthophosphate + NAD+ <=> 3-Phospho-D-glyceroyl phosphate + NADH + H+ (R01061, EC 1.2.1.12). Catalysed by glyceraldehyde 3-phosphate dehydrogenase (phosphorylating): Adeh_1530.
7. 3-Phospho-D-glyceroyl phosphate <=> 3-Phospho-D-glycerate. ATP + 3-Phospho-D-glycerate <=> ADP + 3-Phospho-D-glyceroyl phosphate (R01512, EC 2.7.2.3). Catalysed by phosphoglycerate kinase: Adeh_1531.
8. 3-Phospho-D-glycerate <=> 2-Phospho-D-glycerate. 2-Phospho-D-glycerate <=> 3-Phospho-D-glycerate (R01518, EC 5.4.2.12). Catalysed by 2,3-bisphosphoglycerate-independent phosphoglycerate mutase: Adeh_0235, Adeh_2477.
9. 2-Phospho-D-glycerate <=> Phosphoenolpyruvate. 2-Phospho-D-glycerate <=> Phosphoenolpyruvate + H2O (R00658, EC 4.2.1.11). Catalysed by enolase 1/2/3: Adeh_1642.
10. Phosphoenolpyruvate => Pyruvate. ATP + Pyruvate <=> ADP + Phosphoenolpyruvate (R00200, EC 2.7.1.40). Catalysed by pyruvate kinase: Adeh_4234.

Pyruvate oxidation, pyruvate => acetyl-CoA (module M00307, complete in this genome)
1. Pyruvate + Thiamin diphosphate => 2-(alpha-Hydroxyethyl)thiamine diphosphate. Pyruvate + Thiamin diphosphate <=> 2-(alpha-Hydroxyethyl)thiamine diphosphate + CO2 (R00014, EC 1.2.4.1). Catalysed by pyruvate dehydrogenase E1 component subunit alpha: Adeh_1827, Adeh_2441; pyruvate dehydrogenase E1 component subunit beta: Adeh_1826; pyruvate dehydrogenase E1 component: Adeh_2130.
2. 2-(alpha-Hydroxyethyl)thiamine diphosphate + Enzyme N6-(lipoyl)lysine <=> [Dihydrolipoyllysine-residue acetyltransferase] S-acetyldihydrolipoyllysine + Thiamin diphosphate (R03270, EC 1.2.4.1). Catalysed by pyruvate dehydrogenase E1 component subunit alpha: Adeh_1827, Adeh_2441; pyruvate dehydrogenase E1 component subunit beta: Adeh_1826; pyruvate dehydrogenase E1 component: Adeh_2130.
3. [Dihydrolipoyllysine-residue acetyltransferase] S-acetyldihydrolipoyllysine <=> Acetyl-CoA + Enzyme N6-(dihydrolipoyl)lysine. Acetyl-CoA + Enzyme N6-(dihydrolipoyl)lysine <=> CoA + [Dihydrolipoyllysine-residue acetyltransferase] S-acetyldihydrolipoyllysine (R02569, EC 2.3.1.12). Catalysed by pyruvate dehydrogenase E2 component (dihydrolipoyllysine-residue acetyltransferase): Adeh_1825, Adeh_2131.
- Alternative to steps 1-3: Pyruvate => Acetyl-CoA. Pyruvate + CoA + NAD+ <=> Acetyl-CoA + CO2 + NADH + H+ (R00209, EC 1.2.1.104). Catalysed by pyruvate dehydrogenase E1 component subunit alpha: Adeh_1827, Adeh_2441; pyruvate dehydrogenase E1 component subunit beta: Adeh_1826; pyruvate dehydrogenase E1 component: Adeh_2130; dihydrolipoyl dehydrogenase: Adeh_1822; pyruvate dehydrogenase E2 component (dihydrolipoyllysine-residue acetyltransferase): Adeh_1825, Adeh_2131. Alternatively: 2 Reduced ferredoxin + Acetyl-CoA + CO2 + 2 H+ <=> 2 Oxidized ferredoxin + Pyruvate + CoA (R01196, EC 1.2.7.1, 1.2.7.11). Catalysed by 2-oxoglutarate/2-oxoacid ferredoxin oxidoreductase subunit alpha: Adeh_1959, Adeh_1962, Adeh_3013; 2-oxoglutarate/2-oxoacid ferredoxin oxidoreductase subunit beta: Adeh_1958, Adeh_1961, Adeh_3012; pyruvate-ferredoxin/flavodoxin oxidoreductase: Adeh_0218. Alternatively: Pyruvate + CoA + Oxidized flavodoxin <=> Acetyl-CoA + CO2 + Reduced flavodoxin (R10866, EC 1.2.8.1). Catalysed by pyruvate-ferredoxin/flavodoxin oxidoreductase: Adeh_0218.
4. Enzyme N6-(dihydrolipoyl)lysine <=> Enzyme N6-(lipoyl)lysine. Enzyme N6-(dihydrolipoyl)lysine + NAD+ <=> Enzyme N6-(lipoyl)lysine + NADH + H+ (R07618, EC 1.8.1.4). Catalysed by dihydrolipoyl dehydrogenase: Adeh_1822.

Gluconeogenesis, oxaloacetate => fructose-6P (module M00003, partly present)
1. Oxaloacetate => Phosphoenolpyruvate. GTP + Oxaloacetate <=> GDP + Phosphoenolpyruvate + CO2 (R00431, EC 4.1.1.32). Catalysed by phosphoenolpyruvate carboxykinase (GTP): Adeh_3676. Alternatively: ITP + Oxaloacetate <=> IDP + Phosphoenolpyruvate + CO2 (R00726, EC 4.1.1.32). Catalysed by phosphoenolpyruvate carboxykinase (GTP): Adeh_3676.
2. Phosphoenolpyruvate <=> 2-Phospho-D-glycerate. Reaction R00658 (Adeh_1642), as in step 9 of module M00001.
3. 2-Phospho-D-glycerate <=> 3-Phospho-D-glycerate. Reaction R01518 (Adeh_0235, Adeh_2477), as in step 8 of module M00001.
4. 3-Phospho-D-glycerate <=> 3-Phospho-D-glyceroyl phosphate. Reaction R01512 (Adeh_1531), as in step 7 of module M00001.
5. 3-Phospho-D-glyceroyl phosphate <=> D-Glyceraldehyde 3-phosphate. Reaction R01061 (Adeh_1530), as in step 6 of module M00001.
6. D-Glyceraldehyde 3-phosphate <=> Glycerone phosphate. Reaction R01015 (Adeh_1532), as in step 5 of module M00001.
7. Glycerone phosphate + D-Glyceraldehyde 3-phosphate <=> D-Fructose 1,6-bisphosphate. Reaction R01068 (Adeh_2510), as in step 4 of module M00001.
8. D-Fructose 1,6-bisphosphate => D-Fructose 6-phosphate. Reaction R00762. No gene is listed for this step.

Further reactions
- beta-D-Glucose => beta-D-Glucose 6-phosphate. ATP + beta-D-Glucose <=> ADP + beta-D-Glucose 6-phosphate (R01600, EC 2.7.1.2). Catalysed by glucokinase: Adeh_0161.
- alpha-D-Glucose 6-phosphate <=> beta-D-Glucose 6-phosphate (R02739, EC 5.3.1.9). Catalysed by glucose-6-phosphate isomerase: Adeh_3080.
- alpha-D-Glucose 6-phosphate <=> beta-D-Fructose 6-phosphate (R02740, EC 5.3.1.9). Catalysed by glucose-6-phosphate isomerase: Adeh_3080.
- D-Fructose 6-phosphate <=> D-Fructose 1,6-bisphosphate. Diphosphate + D-Fructose 6-phosphate <=> Orthophosphate + D-Fructose 1,6-bisphosphate (R00764, EC 2.7.1.90). Catalysed by ATP-dependent phosphofructokinase / diphosphate-dependent phosphofructokinase: Adeh_2085.
- Pyruvate <=> Phosphoenolpyruvate. ATP + Pyruvate + H2O <=> AMP + Phosphoenolpyruvate + Orthophosphate (R00199, EC 2.7.9.2). Catalysed by pyruvate, water dikinase: Adeh_2962.
- Pyruvate <=> Phosphoenolpyruvate. ATP + Pyruvate + Orthophosphate <=> AMP + Phosphoenolpyruvate + Diphosphate (R00206, EC 2.7.9.1). Catalysed by pyruvate, orthophosphate dikinase: Adeh_4044.
- Acetate => Acetyl-CoA. ATP + Acetate + CoA <=> AMP + Diphosphate + Acetyl-CoA (R00235, EC 6.2.1.1). Catalysed by acetyl-CoA synthetase: Adeh_2047, Adeh_2619, Adeh_3396.
- Ethanol <=> Acetaldehyde. Ethanol + NADP+ <=> Acetaldehyde + NADPH + H+ (R00746, EC 1.1.1.2). Catalysed by alcohol dehydrogenase (NADP+): Adeh_1162, Adeh_3166.
- Ethanol <=> Acetaldehyde. Ethanol + NAD+ <=> Acetaldehyde + NADH + H+ (R00754, EC 1.1.1.1). Catalysed by alcohol dehydrogenase, propanol-preferring: Adeh_1418.
- D-Glucose 1-phosphate <=> alpha-D-Glucose 6-phosphate (R00959, EC 5.4.2.2). Catalysed by phosphoglucomutase: Adeh_2029; phosphomannomutase / phosphoglucomutase: Adeh_0160.

Modules complete in this genome
- Glycolysis, core module involving three-carbon compounds (M00002)
- Glycolysis (Embden-Meyerhof pathway), glucose => pyruvate (M00001)
- Pyruvate oxidation, pyruvate => acetyl-CoA (M00307)
